model_Lplantarum_sampler (BioSystemsUM/merlinv4_paper): Porphyrin and chlorophyll metabolism
Organism: Lactiplantibacillus plantarum WCFS1
3 reactions and 2 genes.

- L-Glutamate + ATP + tRNA(Glu) <=> Diphosphate + L-Glutamyl-tRNA(Glu) + AMP in the inside. tRNA(Glu) + L-Glutamate + ATP <=> L-Glutamyl-tRNA(Glu) + Diphosphate + AMP (EC 6.1.1.17, 6.1.1.24), encoded by lp_0609.
- Hydroxymethylbilane <=> H2O + Uroporphyrinogen I in the inside. Hydroxymethylbilane <=> Uroporphyrinogen I + H2O, no gene assigned.
- 2 H+ + Fe-coproporphyrin III <=> Coproporphyrin III + Fe2+ in the inside. Fe-coproporphyrin III + 2 H+ <=> Coproporphyrin III + Fe2+ (EC 4.99.1.9), encoded by lp_1296.

Genes: lp_0609, lp_1296